Path2Models BMID000000142318: Glycine, serine and threonine metabolism
Organism: Staphylococcus lugdunensis (strain N920143)
26 reactions and 33 genes.
The model assigns no subsystems; reactions are grouped by the KEGG pathway of their KEGG reaction, so a group may be only a fragment of its pathway. Arrows are two-way because the pipeline did not curate directions.

reaction | equation | compartment | EC | gene rule | PMID
MNXR861_i: ATP:L-aspartate 4-phosphotransferase | ATP + L-aspartate(1-) <-> 4-phosphonato-L-aspartic acid(2-) + ADP | intracellular | 2.7.2.4 | SLUG_14830 or SLUG_15720 | -
MNXR832_i: L-Aspartate-4-semialdehyde:NADP+ oxidoreductase (phosphorylating) | H(+) + 4-phosphonato-L-aspartic acid(2-) + NADPH <-> L-aspartate 4-semialdehyde + NADP(+) + phosphate | intracellular | 1.2.1.11 | SLUG_14840 | -
MNXR3044_i: L-Homoserine:NAD+ oxidoreductase | H(+) + NADH(2-) + L-aspartate 4-semialdehyde <-> L-homoserine zwitterion + NAD(+) | intracellular | 1.1.1.3 | SLUG_15710 | -
MNXR3047_i: ATP:L-homoserine O-phosphotransferase | H(+) + O-phosphonato-L-homoserine(2-) + ADP <-> ATP + L-homoserine zwitterion | intracellular | 2.7.1.39 | SLUG_15690 | -
MNXR3045_i: L-homoserine:NADP+ oxidoreductase | H(+) + L-aspartate 4-semialdehyde + NADPH <-> L-homoserine zwitterion + NADP(+) | intracellular | 1.1.1.3 | SLUG_15710 | -
MNXR947_i: p-Cumic alcohol:NADP+ oxidoreductase | H2O + betaine aldehyde + NADP(+) <-> 2 H(+) + betaine + NADPH | intracellular | 1.2.1.8 | SLUG_03660 | -
MNXR946_i: p-cumic alcohol:NAD+ oxidoreductase | H2O + betaine aldehyde + NAD(+) <-> 2 H(+) + NADH(2-) + betaine | intracellular | 1.2.1.3, 1.2.1.8 | SLUG_03660 | -
MNXR949_i: Trimethylaminoacetate:L-homosysteine S-methyltransferase | homocysteine zwitterion + betaine <-> N,N-dimethylglycine zwitterion + L-methionine zwitterion | intracellular | 2.1.1.5 | SLUG_23980 or SLUG_23990 | -
MNXR4184_i: 3-Phospho-D-glycerate:NAD+ 2-oxidoreductase | H(+) + NADH(2-) + 3-phospho-hydroxypyruvate <-> 3-phospho-D-glycerate + NAD(+) | intracellular | 1.1.1.95 | SLUG_12050 | -
MNXR4195_i: 2-Phospho-D-glycerate 2,3-phosphomutase | 3-phospho-D-glycerate <-> 2-phospho-D-glycerate | intracellular | 5.4.2.1, 5.4.2.4 | SLUG_01160 or SLUG_05760 or SLUG_19950 or SLUG_20240 or SLUG_23800 | -
MNXR2756_i: ATP:(R)-glycerate 3-phosphotransferase | H(+) + 3-phospho-D-glycerate + ADP <-> D-glycerate + ATP | intracellular | 2.7.1.31 | SLUG_05720 or SLUG_20580 | -
MNXR2572_i: dihydrolipoylprotein:NAD+ oxidoreductase | H(+) + NADH(2-) + lipoylprotein <-> dihydrolipoylprotein + NAD(+) | intracellular | 1.8.1.4 | SLUG_02280 or SLUG_13940 or SLUG_17740 | -
MNXR55550_i: S-aminomethyldihydrolipoylprotein:(6S)-tetrahydrofolate aminomethyltransferase (ammonia-forming) | NH4(+) + dihydrolipoylprotein + (6R)-5,10-methylenetetrahydrofolate <-> (6S)-5,6,7,8-tetrahydrofolate + S(8)-aminomethyldihydrolipoylprotein | intracellular | 2.1.2.10 | SLUG_13750 or SLUG_09540 | -
MNXR55549_i: glycine:lipoylprotein oxidoreductase (decarboxylating and acceptor-aminomethylating) | CO(2) + S(8)-aminomethyldihydrolipoylprotein <-> glycine + lipoylprotein | intracellular | 1.4.4.2 | SLUG_13760 or SLUG_13770 | -
MNXR5056_i: L-Allothreonine acetaldehyde-lyase | glycine + acetaldehyde <-> L-allothreonine zwitterion | intracellular | 4.1.2.48, 4.1.2.49, 4.1.2.5 | SLUG_15840 | -
MNXR2619_i: 5,10-Methylenetetrahydrofolate:glycine hydroxymethyltransferase | (6R)-5,10-methylenetetrahydrofolate + H2O + glycine <-> L-serine + (6S)-5,6,7,8-tetrahydrofolate | intracellular | 2.1.2.1 | SLUG_09540 or SLUG_13750 | -
MNXR4812_i: L-serine ammonia-lyase | NH4(+) + pyruvate <-> L-serine | intracellular | 4.2.1.13, 4.3.1.15, 4.3.1.17, 4.3.1.19 | SLUG_04660 or SLUG_04670 or SLUG_09990 or SLUG_22490 | -
MNXR5139_i: L-serine hydro-lyase [adding 1-C-(indol-3-yl)glycerol 3-phosphate; L-tryptophan and glyceraldehyde-3-phosphate-forming] | H2O + D-glyceraldehyde 3-phosphate + L-tryptophan zwitterion <-> L-serine + (1S,2R)-1-C-(indol-3-yl)glycerol 3-phosphate(2-) | intracellular | 4.2.1.20 | SLUG_14670 or SLUG_14680 | -
MNXR5465_i: L-Serine:glyoxylate aminotransferase | L-serine + glyoxylate <-> glycine + 3-hydroxypyruvate | intracellular | 2.6.1.45 | SLUG_09540 | -
MNXR5055_i: L-threonine acetaldehyde-lyase (glycine-forming) | glycine + acetaldehyde <-> L-threonine zwitterion | intracellular | 4.1.2.48, 4.1.2.5 | SLUG_15840 | -
MNXR5058_i: L-threonine ammonia-lyase (2-oxobutanoate-forming) | NH4(+) + 2-oxobutanoate <-> L-threonine zwitterion | intracellular | 4.3.1.19 | SLUG_09990 or SLUG_22490 | -
MNXR5064_i: O-phospho-L-homoserine phosphate-lyase (adding water;L-threonine-forming) | O-phosphonato-L-homoserine(2-) + H2O <-> L-threonine zwitterion + phosphate | intracellular | 4.2.3.1, 4.2.99.2 | SLUG_15700 | -
MNXR2743_i: Acetyl-CoA:glycine C-acetyltransferase | H(+) + CoA + L-2-amino-3-oxobutanoate <-> acetyl-CoA(4-) + glycine | intracellular | 2.3.1.29, 2.3.1.37 | SLUG_22570 | -
MNXR1151_i: R08557 | H(+) + NADH(2-) + betaine aldehyde <-> NAD(+) + choline | intracellular | 1.1.1.-, 1.1.1.1, 1.1.99.1 | SLUG_03670 | -
MNXR56289_i: choline:acceptor 1-oxidoreductase | choline + an oxidized electron acceptor <-> AH2 + betaine aldehyde | intracellular | 1.1.99.1 | SLUG_03670 | -
MNXR18214_i: R08558 | H(+) + betaine aldehyde + NADPH <-> NADP(+) + choline | intracellular | 1.1.1.-, 1.1.1.1 | SLUG_03670 | -

Genes: SLUG_01160, SLUG_05760, SLUG_19950, SLUG_20240, SLUG_23800, SLUG_03670, SLUG_03660, SLUG_05720, SLUG_20580, SLUG_12050, SLUG_15840, SLUG_14830, SLUG_15720, SLUG_09540, SLUG_13750, SLUG_09990, SLUG_22490, SLUG_15700, SLUG_22570, SLUG_14840, SLUG_04660, SLUG_04670, SLUG_15690, SLUG_13760, SLUG_13770, SLUG_15710, SLUG_02280, SLUG_13940, SLUG_17740, SLUG_14670, SLUG_14680, SLUG_23980, SLUG_23990